A KEGG organism pathway
Organism: Bacillus cereus ATCC 10987 (Prokaryotes > Bacteria > Bacilli > Bacillus)
Projected from a reference pathway through KEGG orthologs, so not all of it need apply to this organism.

Reaction sequence 1:
(1) L-Glutamate => 4-Aminobutanoate. L-Glutamate <=> 4-Aminobutanoate + CO2 (R00261, EC 4.1.1.15). Catalysed by glutamate decarboxylase: BCE_2691.
(2) 4-Aminobutanoate <=> Succinate semialdehyde. 4-Aminobutanoate + 2-Oxoglutarate <=> Succinate semialdehyde + L-Glutamate (R01648, EC 2.6.1.19). Catalysed by 4-aminobutyrate aminotransferase / (S)-3-amino-2-methylpropionate transaminase / 5-aminovalerate transaminase: gabT (BCE_0354).
(3) Succinate semialdehyde => Succinate. Succinate semialdehyde + NAD+ + H2O <=> Succinate + NADH + H+ (R00713, EC 1.2.1.16). Catalysed by succinate-semialdehyde dehydrogenase / glutarate-semialdehyde dehydrogenase: gabD (BCE_0356). Alternatively: Succinate semialdehyde + NADP+ + H2O <=> Succinate + NADPH + H+ (R00714, EC 1.2.1.16, 1.2.1.79). Catalysed by succinate-semialdehyde dehydrogenase / glutarate-semialdehyde dehydrogenase: gabD.

Reaction sequence 2 (genes listed for only part of it):
(1) Acetyl-CoA <=> Acetoacetyl-CoA. 2 Acetyl-CoA <=> CoA + Acetoacetyl-CoA (R00238, EC 2.3.1.9). Catalysed by acetyl-CoA C-acetyltransferase: BCE_4076, BCE_3646, BCE_5475.
(2) Acetoacetyl-CoA + Acetyl-CoA => (S)-3-Hydroxy-3-methylglutaryl-CoA. Reaction R01978. No gene is listed for this step.
(3) (S)-3-Hydroxy-3-methylglutaryl-CoA => Acetoacetate + Acetyl-CoA. (S)-3-Hydroxy-3-methylglutaryl-CoA <=> Acetyl-CoA + Acetoacetate (R01360, EC 4.1.3.4). Catalysed by hydroxymethylglutaryl-CoA lyase: mvaB (BCE_2551).
(4) Acetoacetate <=> (R)-3-Hydroxybutanoate. (R)-3-Hydroxybutanoate + NAD+ <=> Acetoacetate + NADH + H+ (R01361, EC 1.1.1.30). Catalysed by 3-hydroxybutyrate dehydrogenase: BCE_4084.
(5) From the product of step 3: Acetoacetate => Acetone. Reaction R01366. No gene is listed for this step.

Further reactions:
Acetoacetyl-CoA <=> Acetoacetate. Acetoacetyl-CoA + Acetate <=> Acetoacetate + Acetyl-CoA (R01359, EC 2.8.3.8). Catalysed by acetate CoA/acetoacetate CoA-transferase alpha subunit: atoD (BCE_2329).
Succinate <=> Fumarate. Quinone + Succinate <=> Hydroquinone + Fumarate (R02164, EC 1.3.5.1). Catalysed by succinate dehydrogenase flavoprotein subunit: sdhA (BCE_4644); succinate dehydrogenase iron-sulfur subunit: sdhB (BCE_4643); succinate dehydrogenase cytochrome b subunit: sdhC (BCE_4645).
Pyruvate => Acetyl-CoA. Acetyl-CoA + Formate <=> CoA + Pyruvate (R00212, EC 2.3.1.54). Catalysed by formate C-acetyltransferase: pfl (BCE_0563).
Pyruvate => (S)-2-Acetolactate. (S)-2-Acetolactate + CO2 <=> 2 Pyruvate (R00226, EC 2.2.1.6). Catalysed by acetolactate synthase I/II/III large subunit: ilvB (BCE_1517), ilvB (BCE_1934), alsS (BCE_0956); acetolactate synthase I/III small subunit: ilvN (BCE_1518), BCE_1935.
(S)-2-Acetolactate => (R)-Acetoin. (S)-2-Acetolactate <=> (R)-Acetoin + CO2 (R02948, EC 4.1.1.5). Catalysed by acetolactate decarboxylase: alsD (BCE_0957).
(R)-Acetoin <=> (R,R)-Butane-2,3-diol. (R,R)-Butane-2,3-diol + NAD+ <=> (R)-Acetoin + NADH + H+ (R02946, EC 1.1.1.4). Catalysed by (R,R)-butanediol dehydrogenase / meso-butanediol dehydrogenase / diacetyl reductase: BCE_0742, gutB (BCE_3248).
Diacetyl => (R)-Acetoin. (R)-Acetoin + NAD+ <=> Diacetyl + NADH + H+ (R02855, EC 1.1.1.303). Catalysed by (R,R)-butanediol dehydrogenase / meso-butanediol dehydrogenase / diacetyl reductase: BCE_0742, gutB.
Pyruvate => Acetyl-CoA. 2 Reduced ferredoxin + Acetyl-CoA + CO2 + 2 H+ <=> 2 Oxidized ferredoxin + Pyruvate + CoA (R01196, EC 1.2.7.11). Catalysed by 2-oxoglutarate/2-oxoacid ferredoxin oxidoreductase subunit alpha: BCE_3809; 2-oxoglutarate/2-oxoacid ferredoxin oxidoreductase subunit beta: BCE_3808.
Butanal => Butanoyl-CoA. Butanal + CoA + NAD+ <=> Butanoyl-CoA + NADH + H+ (R01172, EC 1.2.1.10). Catalysed by acetaldehyde dehydrogenase / alcohol dehydrogenase: BCE_4453; acetaldehyde dehydrogenase: BCE_2156.
Butanoyl-CoA <=> Butanoylphosphate. Butanoyl-CoA + Orthophosphate <=> CoA + Butanoylphosphate (R01174, EC 2.3.1.19). Catalysed by phosphate butyryltransferase: yqiS (BCE_4238).
Butanoyl-CoA => Crotonoyl-CoA. Butanoyl-CoA + FAD <=> FADH2 + Crotonoyl-CoA (R01175, EC 1.3.8.1). Catalysed by butyryl-CoA dehydrogenase: BCE_5472.
Butanoyl-CoA <=> Butanoic acid. Butanoyl-CoA + Acetate <=> Butanoic acid + Acetyl-CoA (R01179, EC 2.8.3.8). Catalysed by acetate CoA/acetoacetate CoA-transferase alpha subunit: atoD.
Butanoic acid <=> Butanoylphosphate. ATP + Butanoic acid <=> ADP + Butanoylphosphate (R01688, EC 2.7.2.7). Catalysed by butyrate kinase: buk (BCE_4236).
Crotonoyl-CoA <=> (S)-3-Hydroxybutanoyl-CoA. (S)-3-Hydroxybutanoyl-CoA <=> Crotonoyl-CoA + H2O (R03026, EC 4.2.1.150). Catalysed by short-chain-enoyl-CoA hydratase: BCE_2552.
(S)-3-Hydroxybutanoyl-CoA <=> Acetoacetyl-CoA. (S)-3-Hydroxybutanoyl-CoA + NAD+ <=> Acetoacetyl-CoA + NADH + H+ (R01975, EC 1.1.1.35). Catalysed by 3-hydroxyacyl-CoA dehydrogenase: BCE_5144.
(S)-3-Hydroxybutanoyl-CoA <=> Acetoacetyl-CoA. (S)-3-Hydroxybutanoyl-CoA + NADP+ <=> Acetoacetyl-CoA + NADPH + H+ (R01976, EC 1.1.1.157). Catalysed by 3-hydroxybutyryl-CoA dehydrogenase: BCE_5474.
(R)-3-Hydroxybutanoyl-CoA <=> Acetoacetyl-CoA. (R)-3-Hydroxybutanoyl-CoA + NADP+ <=> Acetoacetyl-CoA + NADPH + H+ (R01977, EC 1.1.1.36). Catalysed by acetoacetyl-CoA reductase: BCE_1429.
(R)-3-Hydroxybutanoyl-CoA <=> Crotonoyl-CoA. (R)-3-Hydroxybutanoyl-CoA <=> Crotonoyl-CoA + H2O (R03027, EC 4.2.1.55). Catalysed by 3-hydroxybutyryl-CoA dehydratase: BCE_1425.
(R)-3-Hydroxybutanoyl-CoA <=> Poly-beta-hydroxybutyrate. n (R)-3-Hydroxybutanoyl-CoA <=> Poly-beta-hydroxybutyrate + n CoA (R04254, EC 2.3.1.304). Catalysed by poly[(R)-3-hydroxyalkanoate] polymerase subunit PhaC: phaC (BCE_1430).
Succinyl-CoA <=> Succinate. Succinyl-CoA + Acetate <=> Acetyl-CoA + Succinate (R10343, EC 2.8.3.18). Catalysed by succinyl-CoA:acetate CoA-transferase: BCE_1948.
meso-2,3-Butanediol <=> (S)-Acetoin. meso-2,3-Butanediol + NAD+ <=> (S)-Acetoin + NADH + H+ (R10504, EC 1.1.1.-). Catalysed by (R,R)-butanediol dehydrogenase / meso-butanediol dehydrogenase / diacetyl reductase: BCE_0742, gutB.

The pathway described above: Butanoate metabolism - Bacillus cereus ATCC 10987
KEGG pathway bca00650
Class: Metabolism > Carbohydrate metabolism

Modules complete in this genome:
GABA (gamma-Aminobutyrate) shunt (M00027)
